Cell Wall/Membrane/Envelope Metabolism in an organism or community that the file does not name
Subsystem of SRR9275472.asm1 (Gibbons-Lab/2021_microbiome_course_data), a genome-scale metabolic model of an organism or community that the file does not name. It holds 3 reactions and 2 genes.
The model file names no subsystems; reactions are grouped by the subsystem or pathway that their identifiers have in BiGG, VMH, KEGG or MetaCyc, so a group may be only a fragment of its pathway.

1. UDP-N-acetylglucosamine diphosphorylase
   N-Acetyl-D-glucosamine 1-phosphate + UTP + H+ => Diphosphate + UDP-N-acetyl-D-glucosamine  (cytosol)
   Genes: k141_102_10

2. UDP-N-acetylglucosamine 1-carboxyvinyltransferase
   Phosphoenolpyruvate + UDP-N-acetyl-D-glucosamine => Phosphate + UDP-N-acetyl-3-O-(1-carboxyvinyl)-D-glucosamine  (cytosol)
   Genes: k141_5_22

3. UDP-N-acetylglucosamine-N-acetylmuramyl-(pentapeptide)pyrophosphoryl-undecaprenol N-acetylglucosamine transferase
   Undecaprenyl-diphospho-N-acetylmuramoyl-L-alanyl-gamma-D-glutamyl-L-lysyl-D-alanyl-D-alanine + UDP-N-acetyl-D-glucosamine <=> Undecaprenyl-diphospho-N-acetylmuramoyl-(N-acetylglucosamine)-L-alanyl-gamma-D-glutamyl-L-lysyl-D-alanyl-D-alanine + UDP + H+  (cytosol)

Genes: k141_5_22, k141_102_10